Phenylalanine metabolism in Lactobacillus paracasei subsp paracasei Lpp49
Subsystem of AGORA2 Lactobacillus paracasei subsp paracasei Lpp49, a genome-scale metabolic model of Lactobacillus paracasei subsp paracasei Lpp49, version 2.01. It holds 11 reactions and 11 genes.
Reactions are grouped by the subsystem they have in other AGORA2 strains.

1. 3-deoxy-D-arabino-heptulosonate 7-phosphate synthetase, EC 4.1.2.15
   D-Erythrose 4-phosphate + Water + Phosphoenolpyruvate -> 2-Dehydro-3-deoxy-D-arabino-heptonate 7-phosphate + hydrogenphosphate  (cytoplasm)
   MetaNetX MNXR1486

2. 3-dehydroquinate synthase, EC 4.2.3.4
   2-Dehydro-3-deoxy-D-arabino-heptonate 7-phosphate -> 3-Dehydroquinate + hydrogenphosphate  (cytoplasm)
   MetaNetX MNXR1594

3. 3-dehydroquinate dehydratase, irreversible, EC 4.2.1.10
   3-Dehydroquinate -> 3-Dehydroshikimate + Water  (cytoplasm)
   MetaNetX MNXR55233

4. shikimate dehydrogenase, EC 1.1.1.25
   3-Dehydroshikimate + proton + Nicotinamide adenine dinucleotide phosphate - reduced <-> Nicotinamide adenine dinucleotide phosphate + Shikimate  (cytoplasm)
   Genes: LPP49_RS10860 or LPP49_RS10870 or WP_012491042.1 or WP_012491044.1
   MetaNetX MNXR55917

5. shikimate kinase, EC 2.7.1.71
   ATP + Shikimate -> ADP + proton + Shikimate 5-phosphate  (cytoplasm)
   MetaNetX MNXR4842

6. 3-phosphoshikimate 1-carboxyvinyltransferase, EC 2.5.1.19
   Phosphoenolpyruvate + Shikimate 5-phosphate <-> 5-O-(1-Carboxyvinyl)-3-phosphoshikimate + hydrogenphosphate  (cytoplasm)
   MetaNetX MNXR4464

7. chorismate synthase, EC 4.2.3.5
   5-O-(1-Carboxyvinyl)-3-phosphoshikimate -> chorismate + hydrogenphosphate  (cytoplasm)
   MetaNetX MNXR1160

8. L-arogenate:2-oxoglutarate aminotransferase, EC 2.6.1.57
   L-Arogenate + Oxaloacetate <-> L-aspartate + Prephenate  (cytoplasm)
   Genes: 1256213.3.1476_21.peg or 1256213.3.1587_17_20.peg or 1256213.3.1587_17_20.peg or 1256213.3.2247_20.peg or 1256213.3.2731_18.peg or 1256213.3.2739_21.peg or 1256213.3.390_18.peg
   MetaNetX MNXR8691

9. phenylacrylic acid decarboxylase
   trans-4-coumarate + proton <-> 4-Vinylphenol + Carbon dioxide  (cytoplasm)
   Genes: WP_016382615.1

10. Phenylalanine Transaminase, EC 2.6.1.1, 2.6.1.42, 2.6.1.5, 2.6.1.57, 2.6.1.58, 2.6.1.9
   2-Oxoglutarate + L-phenylalanine <-> L-glutamate + keto-phenylpyruvate  (cytoplasm)
   Genes: 1256213.3.1476_21.peg or 1256213.3.1587_17_20.peg or 1256213.3.1587_17_20.peg or 1256213.3.2247_20.peg or 1256213.3.2731_18.peg or 1256213.3.2739_21.peg or 1256213.3.390_18.peg
   Rhea 25155; KEGG R00694; MetaNetX MNXR102631

11. Phenylpyruvate decarboxylase
   proton + keto-phenylpyruvate -> Carbon dioxide + phenylacetaldehyde  (cytoplasm)
   Genes: WP_016382615.1

Genes: 1256213.3.1476_21.peg, 1256213.3.1587_17_20.peg, 1256213.3.2247_20.peg, 1256213.3.2731_18.peg, 1256213.3.2739_21.peg, 1256213.3.390_18.peg, WP_016382615.1, LPP49_RS10860, LPP49_RS10870, WP_012491042.1, WP_012491044.1